TCA cycle IV (2-oxoglutarate decarboxylase) in an organism or community that the file does not name
Subsystem of GCA_000165735.1 (dienerlab/2026_strain_course), a genome-scale metabolic model of an organism or community that the file does not name. It holds 16 reactions and 3 genes.

reaction | equation | compartment | EC | gene rule | PMID
Succinate-semialdehyde:NADP+ oxidoreductase | H2O + NADP + 4-Oxobutanoate → 2 H+ + NADPH + Succinate | cytosol | 1.2.1.79 | GL538212_1_34 | -
fumarate reductase complex (i.e. FRD, involved in anaerobic respiration, repressed in aerobic respiration) | Succinate + Ubiquinone-8 → Fumarate + Ubiquinol-8 | cytosol | 1.3.5.1 | - | -
(S)-malate hydro-lyase (fumarate-forming) | L-Malate ⇌ H2O + Fumarate | cytosol | 4.2.1.2 | GL538208_1_277 | -
fumarate reductase | Fumarate + Menaquinol 8 → Succinate + Menaquinone 8 | cytosol | 1.3.5.1 | - | -
Succinic dehydrogenase | Succinate + Ubiquinone-6 → Fumarate + Ubiquinol-6 | cytosol | 1.3.5.1 | - | -
fumarate reductase | Fumarate + 2-Demethylmenaquinol 8 → Succinate + 2-Demethylmenaquinone 8 | cytosol | 1.3.5.1 | - | -
succinate dehydrogenase (menaquinol 7:0 proton) | Fumarate [cytosol] + mql7 [extracellular space] ⇌ Succinate [cytosol] + Menaquinone 7 [extracellular space] | several | 1.3.5.1 | - | -
fumarate reductase | Fumarate + Menaquinol6 → Succinate + Menaquinone6 | cytosol | 1.3.5.1 | - | -
succinate dehydrogenase (methylmenaquinol 7: 0proton) | Fumarate [cytosol] + methymenaquinol 7 [extracellular space] → Succinate [cytosol] + methylmenaquinone 7 [extracellular space] | several | 1.3.5.1 | - | -
citrate hydroxymutase | Citrate ⇌ Isocitrate | cytosol | 4.2.1.3 | GL538177_1_49 | -
isocitrate hydro-lyase (cis-aconitate-forming) | Isocitrate ⇌ H2O + cis-Aconitate | cytosol | 4.2.1.3 | GL538177_1_49 | -
citrate hydro-lyase (cis-aconitate-forming) | Citrate ⇌ H2O + cis-Aconitate | cytosol | 4.2.1.3 | GL538177_1_49 | -
isocitrate hydro-lyase (cis-aconitate-forming) | D-threo-Isocitric acid ⇌ H2O + cis-Aconitate | cytosol | 4.2.1.3 | GL538177_1_49 | -
isocitrate hydro-lyase (cis-aconitate-forming) | D-erythro-Isocitric acid ⇌ H2O + cis-Aconitate | cytosol | 4.2.1.3 | GL538177_1_49 | -
citrate hydroxymutase | Citrate ⇌ D-threo-Isocitric acid | cytosol | 4.2.1.3 | GL538177_1_49 | -
citrate hydroxymutase | Citrate ⇌ D-erythro-Isocitric acid | cytosol | 4.2.1.3 | GL538177_1_49 | -